One subsystem of S_salivarius (behzadk/ParaGEM), a genome-scale metabolic model of an organism or community that the file does not name: 6 reactions and 8 genes.
The model file names no subsystems; reactions are grouped by the subsystem or pathway that their identifiers have in BiGG, VMH, KEGG or MetaCyc, so a group may be only a fragment of its pathway.

1. Alanine racemase, EC 5.1.1.1
   L-Alanine <=> D-Alanine  (cytosol)
   Genes: DSM20560_00438

2. L-alanine transaminase, EC 2.6.1.2
   2-Oxoglutarate + L-Alanine <=> L-Glutamate + Pyruvate  (cytosol)
   Genes: DSM20560_00533

3. Aspartate transaminase, EC 2.6.1.1
   2-Oxoglutarate + L-Aspartate <=> L-Glutamate + Oxaloacetate  (cytosol)
   Genes: DSM20560_00533 or DSM20560_00695 or DSM20560_00927 or DSM20560_00983

4. L-asparaginase, EC 3.5.1.38
   L-Asparagine + H2O => L-Aspartate + Ammonium  (cytosol)
   Genes: DSM20560_00445

5. Asparagine synthase (glutamine-hydrolysing), EC 6.3.5.4
   L-Aspartate + ATP + L-Glutamine + H2O => AMP + L-Asparagine + L-Glutamate + H+ + Diphosphate  (cytosol)
   Genes: DSM20560_00027

6. Asparagine synthetase, EC 6.3.1.1
   L-Aspartate + ATP + Ammonium => AMP + L-Asparagine + H+ + Diphosphate  (cytosol)
   Genes: DSM20560_01307

Genes: DSM20560_00438, DSM20560_00533, DSM20560_00445, DSM20560_00027, DSM20560_01307, DSM20560_00695, DSM20560_00927, DSM20560_00983

Subsystem: Alanine and Aspartate Metabolism